Alanine and Aspartate Metabolism in Shigella sonnei Ss046 (genome 300269.12)
Subsystem of BiGGr 300269_12, a genome-scale metabolic model of Shigella sonnei Ss046 (genome 300269.12). It holds 8 reactions and 12 genes.
The model file names no subsystems; reactions are grouped by the subsystem or pathway that their identifiers have in BiGG, VMH, KEGG or MetaCyc, so a group may be only a fragment of its pathway.

1. alanine racemase (ALAR), EC 5.1.1.1
   L-alanine <-> D-alanine  (cytosol)
   Genes: JJOIKOHH_01267 or JJOIKOHH_04614

2. L-alanine transaminase (ALATA_L), EC 2.6.1.2
   2-oxoglutarate(2-) + L-alanine <-> L-glutamate(1-) + pyruvate  (cytosol)
   Genes: JJOIKOHH_02565 or JJOIKOHH_02704

3. aspartate transaminase (ASPTA), EC 2.6.1.1
   2-oxoglutarate(2-) + L-aspartate(1-) <-> L-glutamate(1-) + oxaloacetate(2-)  (cytosol)
   Genes: JJOIKOHH_00994 or JJOIKOHH_04615

4. L-asparaginase (ASNNpp), EC 3.5.1.1, 3.5.1.38, 3.5.5.4
   L-asparagine + water -> L-aspartate(1-) + ammonium  (periplasm)
   Genes: JJOIKOHH_03530

5. L-aspartase (ASPT), EC 4.3.1.1
   L-aspartate(1-) -> fumarate(2-) + ammonium  (cytosol)
   Genes: JJOIKOHH_04714

6. L-asparaginase (ASNN), EC 3.5.1.1, 3.5.1.38, 3.5.5.4
   L-asparagine + water -> L-aspartate(1-) + ammonium  (cytosol)
   Genes: JJOIKOHH_01494 or JJOIKOHH_00861

7. asparagine synthetase (ASNS2), EC 6.3.1.1, 6.3.5.4
   L-aspartate(1-) + ATP(4-) + ammonium -> adenosine 5'-monophosphate(2-) + L-asparagine + hydron + diphosphate(3-)  (cytosol)
   Genes: JJOIKOHH_04212 or JJOIKOHH_00653

8. asparagine synthase (glutamine-hydrolysing) (ASNS1), EC 6.3.5.4
   L-aspartate(1-) + ATP(4-) + L-glutamine + water -> adenosine 5'-monophosphate(2-) + L-asparagine + L-glutamate(1-) + hydron + diphosphate(3-)  (cytosol)
   Genes: JJOIKOHH_00653

Genes: JJOIKOHH_01267, JJOIKOHH_04614, JJOIKOHH_02565, JJOIKOHH_02704, JJOIKOHH_00994, JJOIKOHH_04615, JJOIKOHH_04714, JJOIKOHH_01494, JJOIKOHH_00861, JJOIKOHH_04212, JJOIKOHH_00653, JJOIKOHH_03530